# Cardiolipin Biosynthesis CL(i-14:0/i-16:0/a-21:0/a-25:0)[rac] (SMP0447520)

Organism: Homo sapiens
Category: Metabolite Pathway / Metabolic

## Description
Cardiolipin (CL) is an important component of the inner mitochondrial membrane where it constitutes about 20% of the total lipid composition. It is essential for the optimal function of numerous enzymes that are involved in mitochondrial energy metabolism (Wikipedia). Cardiolipin biosynthesis occurs mainly in the mitochondria, but there also exists an alternative synthesis route for CDP-diacylglycerol that takes place in the endoplasmic reticulum. This second route may supplement this pathway. All membrane-localized enzymes are coloured dark green in the image. First, dihydroxyacetone phosphate (or glycerone phosphate) from glycolysis is used by the cytosolic enzyme glycerol-3-phosphate dehydrogenase [NAD(+)] to synthesize sn-glycerol 3-phosphate. Second, the mitochondrial outer membrane enzyme glycerol-3-phosphate acyltransferase esterifies an acyl-group to the sn-1 position of sn-glycerol 3-phosphate to form 1-acyl-sn-glycerol 3-phosphate (lysophosphatidic acid or LPA). Third, the enzyme 1-acyl-sn-glycerol-3-phosphate acyltransferase converts LPA into phosphatidic acid (PA or 1,2-diacyl-sn-glycerol 3-phosphate) by esterifying an acyl-group to the sn-2 position of the glycerol backbone. PA is then transferred to the inner mitochondrial membrane to continue cardiolipin synthesis. Fourth, magnesium-dependent phosphatidate cytidylyltransferase catalyzes the conversion of PA into CDP-diacylglycerol. Fifth, CDP-diacylglycerol--glycerol-3-phosphate 3-phosphatidyltransferase synthesizes phosphatidylglycerophosphate (PGP). Sixth, phosphatidylglycerophosphatase and protein-tyrosine phosphatase dephosphorylates PGP to form phosphatidylglycerol (PG). Last, cardiolipin synthase catalyzes the synthesis of cardiolipin by transferring a phosphatidyl group from a second CDP-diacylglycerol to PG. It requires a divalent metal cation cofactor.

## References
PMID 16678169, PMID 21173190, PMID 22409430, PMID 16460752, PMID 24549054, PMID 7772607, PMID 14702039, PMID 17974005